adenosine nucleotides degradation II in Neurospora crassa OR74A
Subsystem of iJDZ836 (ModelSEED/ModelSEEDDatabase), a genome-scale metabolic model of Neurospora crassa OR74A. It holds 7 reactions and 5 genes.

reaction | equation | compartment | EC | gene rule | PMID
AMP-NUCLEOSID-RXN | AMP + H2O → D-ribose-5-phosphate + adenine | cytosol | 3.2.2.4 | - | -
ADENPRIBOSYLTRAN-RXN | 5-phospho-alpha-D-ribose 1-diphosphate + adenine → AMP + diphosphate | cytosol | 2.4.2.7 | NCU02090 | -
ADENPHOSPHOR-RXN | alpha-D-ribose-1-phosphate + adenine → adenosine + phosphate | cytosol | 2.4.2.1 | - | -
ADENODEAMIN-RXN | adenosine + H2O → ammonia + inosine | cytosol | 3.5.4.4 | NCU04642 or NCU04048 or NCU00438 | -
INOPHOSPHOR-RXN | inosine + phosphate → alpha-D-ribose-1-phosphate + hypoxanthine | cytosol | 2.4.2.1 | - | -
HYPOXANPRIBOSYLTRAN-RXN | 5-phospho-alpha-D-ribose 1-diphosphate + hypoxanthine → diphosphate + inosine-5'-phosphate | cytosol | 2.4.2.8 | NCU05542 | -
INOSINEKIN-RXN | inosine + ATP → inosine-5'-phosphate + ADP + H+ | cytosol | 2.7.1.73 | - | -

Genes: NCU04642, NCU04048, NCU00438, NCU02090, NCU05542